blankName (saracardoso/Metabolic_Models): Leukotriene metabolism (part 2 of 2)
Organism: Homo sapiens
169 reactions and 205 genes.

85. MAR01160, EC 6.2.1.3
   5-oxo-12(R)-hydroxy-eicosa-(8E,10E,14Z)-trienoyl-CoA + AMP + PPi → 6,7-dihydro-5-oxo-LTB4 + ATP + CoA  (peroxisome)
   Genes: ACSL4 or ACSBG1 or ACSL3 or ACSBG2 or SLC27A2 or ACSL1 or ACSL6 or ACSL5 or MEIKIN
   Evidence: PMID 9784915 Closed in the default model.

86. MAR01161, EC 1.3.3.6
   5-oxo-12(R)-hydroxy-eicosa-(8E,10E,14Z)-trienoyl-CoA + O2 → 5-oxo-12(R)-hydroxy-eicosa-(2E,8E,10E,14Z)-tetraenoyl-CoA + H2O2  (mitochondria)
   Genes: ACOX3 or ACOX1
   Evidence: PMID 7649996

87. MAR01163, EC 4.2.1.17
   5-oxo-12(R)-hydroxy-eicosa-(2E,8E,10E,14Z)-tetraenoyl-CoA + H2O → 3(S),12(R)-dihydroxy-5-oxo-eicosa-(8E,10E,14Z)-trienoyl-CoA  (mitochondria)
   Genes: HADHA and EHHADH and ECHS1
   Evidence: PMID 7649996

88. MAR01165, EC 1.1.1.35, 1.1.1.211
   3(S),12(R)-dihydroxy-5-oxo-eicosa-(8E,10E,14Z)-trienoyl-CoA + NAD+ → 3,5-dioxo-12(R)-hydroxy-eicosa-(8E,10E,14Z)-trienoyl-CoA + H+ + NADH  (mitochondria)
   Genes: HSD17B10 and HADHA and HADH
   Evidence: PMID 7649996

89. MAR01167, EC 2.3.1.16, 1.1.1.211
   3,5-dioxo-12(R)-hydroxy-eicosa-(8E,10E,14Z)-trienoyl-CoA + CoA → 3-oxo-10(R)-hydroxy-octadeca-(6E,8E,12Z)-trienoyl-CoA + acetyl-CoA  (mitochondria)
   Genes: HADHA and HADHB and ACAA2
   Evidence: PMID 7649996

90. MAR01170, EC 3.1.2.2
   3-oxo-10(R)-hydroxy-octadeca-(6E,8E,12Z)-trienoyl-CoA + H2O → 3-oxo-10(R)-hydroxy-octadeca-(6E,8E,12Z)-trienoate + CoA + H+  (mitochondria)
   Genes: ACOT7 or ACOT2 or BAAT or ACOT4 or ACOT1 or ACOT6
   Evidence: PMID 11673457

91. MAR01162, EC 1.3.3.6
   5-oxo-12(R)-hydroxy-eicosa-(8E,10E,14Z)-trienoyl-CoA + O2 → 5-oxo-12(R)-hydroxy-eicosa-(2E,8E,10E,14Z)-tetraenoyl-CoA + H2O2  (peroxisome)
   Genes: ACOX3 or ACOX1
   Evidence: PMID 7649996

92. MAR01164, EC 4.2.1.17
   5-oxo-12(R)-hydroxy-eicosa-(2E,8E,10E,14Z)-tetraenoyl-CoA + H2O → 3(S),12(R)-dihydroxy-5-oxo-eicosa-(8E,10E,14Z)-trienoyl-CoA  (peroxisome)
   Genes: HADHA and EHHADH and ECI1 and ECI2
   Evidence: PMID 7649996

93. MAR01166, EC 1.1.1.35, 1.1.1.211
   3(S),12(R)-dihydroxy-5-oxo-eicosa-(8E,10E,14Z)-trienoyl-CoA + NAD+ → 3,5-dioxo-12(R)-hydroxy-eicosa-(8E,10E,14Z)-trienoyl-CoA + H+ + NADH  (peroxisome)
   Genes: ACAA1 and EHHADH and HSD17B4
   Evidence: PMID 7649996

94. MAR01168, EC 2.3.1.16
   3,5-dioxo-12(R)-hydroxy-eicosa-(8E,10E,14Z)-trienoyl-CoA + CoA → 3-oxo-10(R)-hydroxy-octadeca-(6E,8E,12Z)-trienoyl-CoA + acetyl-CoA  (peroxisome)
   Genes: ACAA1 and MYO5B
   Evidence: PMID 7649996

95. MAR01171, EC 3.1.2.2
   3-oxo-10(R)-hydroxy-octadeca-(6E,8E,12Z)-trienoyl-CoA + H2O → 3-oxo-10(R)-hydroxy-octadeca-(6E,8E,12Z)-trienoate + CoA + H+  (peroxisome)
   Genes: ACOT7 or ACOT2 or BAAT or ACOT4 or ACOT1 or ACOT6
   Evidence: PMID 11673457

96. MAR01186
   5-oxo-(6E)-12-epi-LTB4 ⇌ 5-oxo-12-HETE  (cytosol)
   Evidence: PMID 1326548, 7929234

97. MAR01190, EC 1.1.1.184
   5-oxo-(6E)-12-epi-LTB4 + H+ + NADPH ⇌ 6-trans-12-epi-LTB4 + NADP+  (cytosol)
   Genes: DHRS4 or CBR1 or CBR3
   Evidence: PMID 9694844

98. MAR01191, EC 1.1.1.184
   5-oxo-(6E)-12-epi-LTB4 + H+ + NADPH ⇌ 6-trans-12-epi-LTB4 + NADP+  (mitochondria)
   Genes: DHRS4 or CBR1 or CBR3
   Evidence: PMID 9694844

99. MAR01192, EC 1.1.1.184
   5-oxo-(6E)-12-epi-LTB4 + H+ + NADPH ⇌ 6-trans-12-epi-LTB4 + NADP+  (peroxisome)
   Genes: DHRS4 or CBR1 or CBR3
   Evidence: PMID 9694844

100. MAR01193, EC 1.14.14.1
   5-oxo-(6E)-12-epi-LTB4 + H+ + NADPH ⇌ 6,7-dihydro-5-oxo-12-epi-LTB4 + NADP+  (cytosol)
   Genes: CYP3A43 or CYP2D6 or CYP3A5 or CYP2C18 or CYP2E1 or CYP2J2 or CYP19A1 or CYP1B1 or CYP2C9 or CYP2C8 or CYP1A1 or CYP1A2 or CYP4B1 or CYP2U1 or CYP3A4 or CYP3A7 or CYP2C19 or CYP2S1 or CYP4F11 or CYP4Z1 or CYP4F12 or CYP4X1 or CYP4F8 or CYP2B6 or CYP2F1 or CYP2A13 or CYP2A7 or CYP2A6 or CYP3A7-CYP3A51P
   Evidence: PMID 9694844

101. MAR01197
   6,7-dihydro-12-epi-LTB4 + NADP+ ⇌ 6,7-dihydro-5-oxo-12-epi-LTB4 + H+ + NADPH  (cytosol)

102. MAR01200, EC 6.2.1.3
   5-oxo-12(S)-hydroxy-eicosa-(8E,10E,14Z)-trienoyl-CoA + AMP + PPi ⇌ 6,7-dihydro-5-oxo-12-epi-LTB4 + ATP + CoA  (cytosol)
   Genes: ACSL4 or ACSBG1 or ACSL3 or ACSBG2 or SLC27A2 or ACSL1 or ACSL6 or ACSL5 or MEIKIN
   Evidence: PMID 9784915

103. MAR01194, EC 1.14.14.1
   5-oxo-(6E)-12-epi-LTB4 + H+ + NADPH ⇌ 6,7-dihydro-5-oxo-12-epi-LTB4 + NADP+  (mitochondria)
   Genes: CYP3A43 or CYP2D6 or CYP3A5 or CYP2C18 or CYP2E1 or CYP2J2 or CYP19A1 or CYP1B1 or CYP2C9 or CYP2C8 or CYP1A1 or CYP1A2 or CYP4B1 or CYP2U1 or CYP3A4 or CYP3A7 or CYP2C19 or CYP2S1 or CYP4F11 or CYP4Z1 or CYP4F12 or CYP4X1 or CYP4F8 or CYP2B6 or CYP2F1 or CYP2A13 or CYP2A7 or CYP2A6 or CYP3A7-CYP3A51P
   Evidence: PMID 9694844

104. MAR01198
   6,7-dihydro-12-epi-LTB4 + NADP+ ⇌ 6,7-dihydro-5-oxo-12-epi-LTB4 + H+ + NADPH  (mitochondria)

105. MAR01201, EC 6.2.1.3
   5-oxo-12(S)-hydroxy-eicosa-(8E,10E,14Z)-trienoyl-CoA + AMP + PPi ⇌ 6,7-dihydro-5-oxo-12-epi-LTB4 + ATP + CoA  (mitochondria)
   Genes: ACSL4 or ACSBG1 or ACSL3 or ACSBG2 or SLC27A2 or ACSL1 or ACSL6 or ACSL5 or MEIKIN
   Evidence: PMID 9784915

106. MAR01195, EC 1.14.14.1
   5-oxo-(6E)-12-epi-LTB4 + H+ + NADPH ⇌ 6,7-dihydro-5-oxo-12-epi-LTB4 + NADP+  (endoplasmic reticulum)
   Genes: CYP3A43 or CYP2D6 or CYP3A5 or CYP2C18 or CYP2E1 or CYP2J2 or CYP19A1 or CYP1B1 or CYP2C9 or CYP2C8 or CYP1A1 or CYP1A2 or CYP4B1 or CYP2U1 or CYP3A4 or CYP3A7 or CYP2C19 or CYP2S1 or CYP4F11 or CYP4Z1 or CYP4F12 or CYP4X1 or CYP4F8 or CYP2B6 or CYP2F1 or CYP2A13 or CYP2A7 or CYP2A6 or CYP3A7-CYP3A51P
   Evidence: PMID 9694844

107. MAR01202, EC 6.2.1.3
   5-oxo-12(S)-hydroxy-eicosa-(8E,10E,14Z)-trienoyl-CoA + AMP + PPi ⇌ 6,7-dihydro-5-oxo-12-epi-LTB4 + ATP + CoA  (endoplasmic reticulum)
   Genes: ACSL4 or ACSBG1 or ACSL3 or ACSBG2 or SLC27A2 or ACSL1 or ACSL6 or ACSL5 or MEIKIN
   Evidence: PMID 9784915

108. MAR01196, EC 1.14.14.1
   5-oxo-(6E)-12-epi-LTB4 + H+ + NADPH ⇌ 6,7-dihydro-5-oxo-12-epi-LTB4 + NADP+  (peroxisome)
   Genes: CYP3A43 or CYP2D6 or CYP3A5 or CYP2C18 or CYP2E1 or CYP2J2 or CYP19A1 or CYP1B1 or CYP2C9 or CYP2C8 or CYP1A1 or CYP1A2 or CYP4B1 or CYP2U1 or CYP3A4 or CYP3A7 or CYP2C19 or CYP2S1 or CYP4F11 or CYP4Z1 or CYP4F12 or CYP4X1 or CYP4F8 or CYP2B6 or CYP2F1 or CYP2A13 or CYP2A7 or CYP2A6 or CYP3A7-CYP3A51P
   Evidence: PMID 9694844

109. MAR01199
   6,7-dihydro-12-epi-LTB4 + NADP+ ⇌ 6,7-dihydro-5-oxo-12-epi-LTB4 + H+ + NADPH  (peroxisome)

110. MAR01203, EC 6.2.1.3
   5-oxo-12(S)-hydroxy-eicosa-(8E,10E,14Z)-trienoyl-CoA + AMP + PPi ⇌ 6,7-dihydro-5-oxo-12-epi-LTB4 + ATP + CoA  (peroxisome)
   Genes: ACSL4 or ACSBG1 or ACSL3 or ACSBG2 or SLC27A2 or ACSL1 or ACSL6 or ACSL5 or MEIKIN
   Evidence: PMID 9784915

111. MAR01204, EC 1.3.3.6
   5-oxo-12(S)-hydroxy-eicosa-(8E,10E,14Z)-trienoyl-CoA + O2 → 5-oxo-12(S)-hydroxy-eicosa-(2E,8E,10E,14Z)-tetraenoyl-CoA + H2O2  (mitochondria)
   Genes: ACOX3 or ACOX1
   Evidence: PMID 7649996

112. MAR01206, EC 4.2.1.17
   5-oxo-12(S)-hydroxy-eicosa-(2E,8E,10E,14Z)-tetraenoyl-CoA + H2O → 3(S),12(S)-dihydroxy-5-oxo-eicosa-(8E,10E,14Z)-trienoyl-CoA  (mitochondria)
   Genes: HADHA and EHHADH and ECHS1
   Evidence: PMID 7649996

113. MAR01208, EC 1.1.1.35, 1.1.1.211
   3(S),12(S)-dihydroxy-5-oxo-eicosa-(8E,10E,14Z)-trienoyl-CoA + NAD+ → 3,5-dioxo-12(S)-hydroxy-eicosa-(8E,10E,14Z)-trienoyl-CoA + H+ + NADH  (mitochondria)
   Genes: HSD17B10 and HADHA and HADH
   Evidence: PMID 7649996

114. MAR01210, EC 2.3.1.16, 1.1.1.211
   3,5-dioxo-12(S)-hydroxy-eicosa-(8E,10E,14Z)-trienoyl-CoA + CoA → 3-oxo-10(S)-hydroxy-octadeca-(6E,8E,12Z)-trienoyl-CoA + acetyl-CoA  (mitochondria)
   Genes: HADHA and HADHB and ACAA2
   Evidence: PMID 7649996

115. MAR01212, EC 3.1.2.2
   3-oxo-10(S)-hydroxy-octadeca-(6E,8E,12Z)-trienoyl-CoA + H2O → 3-oxo-10(S)-hydroxy-octadeca-(6E,8E,12Z)-trienoate + CoA + H+  (mitochondria)
   Genes: ACOT7 or ACOT2 or BAAT or ACOT4 or ACOT1 or ACOT6
   Evidence: PMID 11673457

116. MAR01205, EC 1.3.3.6
   5-oxo-12(S)-hydroxy-eicosa-(8E,10E,14Z)-trienoyl-CoA + O2 → 5-oxo-12(S)-hydroxy-eicosa-(2E,8E,10E,14Z)-tetraenoyl-CoA + H2O2  (peroxisome)
   Genes: ACOX3 or ACOX1
   Evidence: PMID 7649996

117. MAR01207, EC 4.2.1.17
   5-oxo-12(S)-hydroxy-eicosa-(2E,8E,10E,14Z)-tetraenoyl-CoA + H2O → 3(S),12(S)-dihydroxy-5-oxo-eicosa-(8E,10E,14Z)-trienoyl-CoA  (peroxisome)
   Genes: HADHA and EHHADH and ECI1 and ECI2
   Evidence: PMID 7649996

118. MAR01209, EC 1.1.1.35, 1.1.1.211
   3(S),12(S)-dihydroxy-5-oxo-eicosa-(8E,10E,14Z)-trienoyl-CoA + NAD+ → 3,5-dioxo-12(S)-hydroxy-eicosa-(8E,10E,14Z)-trienoyl-CoA + H+ + NADH  (peroxisome)
   Genes: ACAA1 and EHHADH and HSD17B4
   Evidence: PMID 7649996

119. MAR01211, EC 2.3.1.16
   3,5-dioxo-12(S)-hydroxy-eicosa-(8E,10E,14Z)-trienoyl-CoA + CoA → 3-oxo-10(S)-hydroxy-octadeca-(6E,8E,12Z)-trienoyl-CoA + acetyl-CoA  (peroxisome)
   Genes: ACAA1 and MYO5B
   Evidence: PMID 7649996

120. MAR01213, EC 3.1.2.2
   3-oxo-10(S)-hydroxy-octadeca-(6E,8E,12Z)-trienoyl-CoA + H2O → 3-oxo-10(S)-hydroxy-octadeca-(6E,8E,12Z)-trienoate + CoA + H+  (peroxisome)
   Genes: ACOT7 or ACOT2 or BAAT or ACOT4 or ACOT1 or ACOT6
   Evidence: PMID 11673457

121. MAR01245, EC 1.1.1.184
   20-COOH-10,11-dihydro-LTB4 + NADP+ → 20-COOH-LTB4 + H+ + NADPH  (mitochondria)
   Genes: DHRS4 or CBR1 or CBR3
   Evidence: PMID 9862787, 8847485

122. MAR01133, EC 1.2.1.3
   20-COOH-LTB4 + 2 H+ + NADH → 20-oxo-LTB4 + H2O + NAD+  (mitochondria)
   Genes: ALDH3A2 or ALDH2 or ALDH1B1 or ALDH9A1 or ALDH7A1
   Evidence: PMID 9799565, 9862787, 11368003 Closed in the default model.

123. MAR01247
   20-COOH-LTB4 + CoA + FAD + H2O + NAD+ → 18-COOH-LTB4 + acetyl-CoA + FADH2 + H+ + NADH  (mitochondria)

124. MAR01249, EC 6.2.1.3
   20-COOH-LTB4 + ATP + CoA ⇌ 20-CoA-20-oxo-LTB4 + AMP + PPi  (mitochondria)
   Genes: ACSL4 or ACSBG1 or ACSL3 or ACSBG2 or SLC27A2 or ACSL1 or ACSL6 or ACSL5 or MEIKIN
   Evidence: PMID 9784915

125. MAR01253, EC 1.3.3.6
   20-CoA-20-oxo-LTB4 + O2 → (18E)-20-oxo-20-CoA-LTB4 + H2O2  (mitochondria)
   Genes: ACOX3 or ACOX1
   Evidence: PMID 12054595

126. MAR01255, EC 4.2.1.17
   (18E)-20-oxo-20-CoA-LTB4 + H2O → 20-CoA-20-oxo-18r-hydroxy-LTB4  (mitochondria)
   Genes: HADHA and EHHADH and ECHS1
   Evidence: PMID 12054595

127. MAR01257, EC 1.1.1.35, 1.1.1.211
   20-CoA-20-oxo-18r-hydroxy-LTB4 + NAD+ → 18,20-dioxo-20-CoA-LTB4 + H+ + NADH  (mitochondria)
   Genes: HSD17B10 and HADHA and HADH
   Evidence: PMID 12054595

128. MAR01259, EC 2.3.1.16, 1.1.1.211
   18,20-dioxo-20-CoA-LTB4 + CoA → 18-CoA-18-oxo-dinor-LTB4 + acetyl-CoA  (mitochondria)
   Genes: HADHA and HADHB and ACAA2
   Evidence: PMID 12054595

129. MAR01261, EC 3.1.2.2
   18-CoA-18-oxo-dinor-LTB4 + H2O → CoA + H+ + omega-carboxy-trinor-LTB4  (mitochondria)
   Genes: ACOT7 or ACOT2 or BAAT or ACOT4 or ACOT1 or ACOT6
   Evidence: PMID 11673457

130. MAR01246, EC 1.1.1.184
   20-COOH-10,11-dihydro-LTB4 + NADP+ → 20-COOH-LTB4 + H+ + NADPH  (peroxisome)
   Genes: DHRS4 or CBR1 or CBR3
   Evidence: PMID 9862787, 8847485

131. MAR01251, EC 6.2.1.3
   20-COOH-LTB4 + ATP + CoA ⇌ 20-CoA-20-oxo-LTB4 + AMP + PPi  (peroxisome)
   Genes: ACSL4 or ACSBG1 or ACSL3 or ACSBG2 or SLC27A2 or ACSL1 or ACSL6 or ACSL5 or MEIKIN
   Evidence: PMID 9784915

132. MAR01254, EC 1.3.3.6
   20-CoA-20-oxo-LTB4 + O2 → (18E)-20-oxo-20-CoA-LTB4 + H2O2  (peroxisome)
   Genes: ACOX3 or ACOX1
   Evidence: PMID 12054595

133. MAR01256, EC 4.2.1.17
   (18E)-20-oxo-20-CoA-LTB4 + H2O → 20-CoA-20-oxo-18r-hydroxy-LTB4  (peroxisome)
   Genes: HADHA and EHHADH and ECI1 and ECI2
   Evidence: PMID 12054595

134. MAR01258, EC 1.1.1.35, 1.1.1.211
   20-CoA-20-oxo-18r-hydroxy-LTB4 + NAD+ → 18,20-dioxo-20-CoA-LTB4 + H+ + NADH  (peroxisome)
   Genes: ACAA1 and EHHADH and HSD17B4
   Evidence: PMID 12054595

135. MAR01260, EC 2.3.1.16
   18,20-dioxo-20-CoA-LTB4 + CoA → 18-CoA-18-oxo-dinor-LTB4 + acetyl-CoA  (peroxisome)
   Genes: ACAA1 and MYO5B
   Evidence: PMID 12054595

136. MAR01262, EC 3.1.2.2
   18-CoA-18-oxo-dinor-LTB4 + H2O → CoA + H+ + omega-carboxy-trinor-LTB4  (peroxisome)
   Genes: ACOT7 or ACOT2 or BAAT or ACOT4 or ACOT1 or ACOT6
   Evidence: PMID 11673457

137. MAR01250, EC 6.2.1.3
   20-COOH-LTB4 + ATP + CoA → 20-CoA-20-oxo-LTB4 + AMP + PPi  (endoplasmic reticulum)
   Genes: ACSL4 or ACSBG1 or ACSL3 or ACSBG2 or SLC27A2 or ACSL1 or ACSL6 or ACSL5 or MEIKIN
   Evidence: PMID 9784915 Closed in the default model.

138. MAR01265, EC 6.2.1.3
   10,11-dihydro-LTB4-CoA + AMP + PPi → 10,11-dihydro-LTB4 + ATP + CoA  (endoplasmic reticulum)
   Genes: ACSL4 or ACSBG1 or ACSL3 or ACSBG2 or SLC27A2 or ACSL1 or ACSL6 or ACSL5 or MEIKIN
   Evidence: PMID 9784915 Closed in the default model.

139. MAR01235, EC 1.14.13.30
   10,11-dihydro-LTB4 + H+ + NADPH + O2 → 20-OH-10,11-dihydro-LTB4 + H2O + NADP+  (endoplasmic reticulum)
   Genes: CYP4F11 or CYP4F22 or CYP4F2 or CYP4F8 or CYP4F3
   Evidence: PMID 9862787, 8244977 Closed in the default model.

140. MAR01237, EC 1.14.13.30
   20-OH-10,11-dihydro-LTB4 + H+ + NADPH + O2 → 10,11-dihydro-20-dihydroxy-LTB4 + H2O + NADP+  (endoplasmic reticulum)
   Genes: CYP4F11 or CYP4F22 or CYP4F2 or CYP4F8 or CYP4F3
   Evidence: PMID 9862787, 8244977

141. MAR01239, EC 1.14.13.30
   10,11-dihydro-20-dihydroxy-LTB4 + H+ + NADPH + O2 → 10,11-dihydro-20-trihydroxy-LTB4 + H2O + NADP+  (endoplasmic reticulum)
   Genes: CYP4F11 or CYP4F22 or CYP4F2 or CYP4F8 or CYP4F3
   Evidence: PMID 9862787, 8244977

142. MAR01270, EC 1.3.3.6
   10,11-dihydro-LTB4-CoA + O2 → 5(S),12(R)-dihydroxy-eicosa-2,8-trans-6,14-cis-tetraenoyl-CoA + H2O2  (mitochondria)
   Genes: ACOX3 or ACOX1
   Evidence: PMID 11368003, 9862787

143. MAR01272, EC 4.2.1.17
   5(S),12(R)-dihydroxy-eicosa-2,8-trans-6,14-cis-tetraenoyl-CoA + H2O → 3(S),5(S),12(R)-trihydroxy-eicosa-8-trans-6,14-cis-trienoyl-CoA  (mitochondria)
   Genes: HADHA and EHHADH and ECHS1
   Evidence: PMID 11368003, 9862787

144. MAR01274, EC 1.1.1.35, 1.1.1.211
   3(S),5(S),12(R)-trihydroxy-eicosa-8-trans-6,14-cis-trienoyl-CoA + NAD+ → 3-oxo-5(S),12(R)-dihydroxy-eicosa-8-trans-6,14-cis-trienoyl-CoA + H+ + NADH  (mitochondria)
   Genes: HSD17B10 and HADHA and HADH
   Evidence: PMID 11368003, 9862787

145. MAR01276, EC 2.3.1.16, 1.1.1.211
   3-oxo-5(S),12(R)-dihydroxy-eicosa-8-trans-6,14-cis-trienoyl-CoA + CoA → 3(S),10(R)-OH-octadeca-6-trans-4,12-cis-trienoyl-CoA + acetyl-CoA  (mitochondria)
   Genes: HADHA and HADHB and ACAA2
   Evidence: PMID 9862787, 11368003

146. MAR01278, EC 3.1.2.2
   3(S),10(R)-OH-octadeca-6-trans-4,12-cis-trienoyl-CoA + H2O → 3(S),10(R)-OH-octadeca-6-trans-4,12-cis-trienoate + CoA + H+  (mitochondria)
   Genes: ACOT7 or ACOT2 or BAAT or ACOT4 or ACOT1 or ACOT6
   Evidence: PMID 11673457

147. MAR01271, EC 1.3.3.6
   10,11-dihydro-LTB4-CoA + O2 → 5(S),12(R)-dihydroxy-eicosa-2,8-trans-6,14-cis-tetraenoyl-CoA + H2O2  (peroxisome)
   Genes: ACOX3 or ACOX1
   Evidence: PMID 11368003, 9862787

148. MAR01273, EC 4.2.1.17
   5(S),12(R)-dihydroxy-eicosa-2,8-trans-6,14-cis-tetraenoyl-CoA + H2O → 3(S),5(S),12(R)-trihydroxy-eicosa-8-trans-6,14-cis-trienoyl-CoA  (peroxisome)
   Genes: HADHA and EHHADH and ECI1 and ECI2
   Evidence: PMID 11368003, 9862787

149. MAR01275, EC 1.1.1.35, 1.1.1.211
   3(S),5(S),12(R)-trihydroxy-eicosa-8-trans-6,14-cis-trienoyl-CoA + NAD+ → 3-oxo-5(S),12(R)-dihydroxy-eicosa-8-trans-6,14-cis-trienoyl-CoA + H+ + NADH  (peroxisome)
   Genes: ACAA1 and EHHADH and HSD17B4
   Evidence: PMID 11368003, 9862787

150. MAR01277, EC 2.3.1.16
   3-oxo-5(S),12(R)-dihydroxy-eicosa-8-trans-6,14-cis-trienoyl-CoA + CoA → 3(S),10(R)-OH-octadeca-6-trans-4,12-cis-trienoyl-CoA + acetyl-CoA  (peroxisome)
   Genes: ACAA1 and MYO5B
   Evidence: PMID 9862787, 11368003

151. MAR01279, EC 3.1.2.2
   3(S),10(R)-OH-octadeca-6-trans-4,12-cis-trienoyl-CoA + H2O → 3(S),10(R)-OH-octadeca-6-trans-4,12-cis-trienoate + CoA + H+  (peroxisome)
   Genes: ACOT7 or ACOT2 or BAAT or ACOT4 or ACOT1 or ACOT6
   Evidence: PMID 11673457

152. MAR01285
   10,11-dihydro-12-epi-LTB4 → 10,11-dihydro-LTB4  (cytosol)
   Evidence: PMID 9862787, 8244977 Closed in the default model.

153. MAR01287, EC 1.14.13.34
   H+ + leukotriene E4 + NADPH + O2 → 20-hydroxy-LTE4 + H2O + NADP+  (peroxisome)
   Evidence: PMID 12054595

154. MAR01288, EC 1.1.1.1
   20-hydroxy-LTE4 + NAD+ → 20-oxo-LTE4 + H+ + NADH  (peroxisome)
   Genes: ADHFE1 or ADH6 or ADH1A or ADH7 or ADH1B or ADH5 or ADH4 or ADH1C
   Evidence: PMID 12054595

155. MAR01289, EC 1.2.1.3
   20-oxo-LTE4 + H2O + NAD+ → 20-COOH-LTE4 + 2 H+ + NADH  (peroxisome)
   Genes: ALDH3A2 or ALDH2 or ALDH1B1 or ALDH9A1 or ALDH7A1
   Evidence: PMID 12054595

156. MAR01290, EC 6.2.1.3
   20-COOH-LTE4-CoA + AMP + PPi ⇌ 20-COOH-LTE4 + ATP + CoA  (peroxisome)
   Genes: ACSL4 or ACSBG1 or ACSL3 or ACSBG2 or SLC27A2 or ACSL1 or ACSL6 or ACSL5 or MEIKIN
   Evidence: PMID 9784915

157. MAR01291, EC 1.3.3.6
   20-COOH-LTE4-CoA + O2 → (18E)-20-oxo-20-CoA-LTE4 + H2O2  (peroxisome)
   Genes: ACOX3 or ACOX1
   Evidence: PMID 12054595

158. MAR01292, EC 4.2.1.17
   (18E)-20-oxo-20-CoA-LTE4 + H2O → 18(R)-hydroxy-20-oxo-20-CoA-LTE4  (peroxisome)
   Genes: HADHA and EHHADH and ECI1 and ECI2
   Evidence: PMID 12054595

159. MAR01293, EC 1.1.1.35, 1.1.1.211
   18(R)-hydroxy-20-oxo-20-CoA-LTE4 + NAD+ → 20-COOH-18-oxo-LTE4-CoA + H+ + NADH  (peroxisome)
   Genes: ACAA1 and EHHADH and HSD17B4
   Evidence: PMID 12054595, 12054595

160. MAR01294, EC 2.3.1.16
   20-COOH-18-oxo-LTE4-CoA + CoA → acetyl-CoA + omega-COOH-dinor-LTE4-CoA  (peroxisome)
   Genes: ACAA1 and MYO5B
   Evidence: PMID 12054595

161. MAR01295, EC 3.1.2.2
   18-COOH-LTE4 + CoA + H+ ⇌ H2O + omega-COOH-dinor-LTE4-CoA  (peroxisome)
   Genes: ACOT7 or ACOT2 or BAAT or ACOT4 or ACOT1 or ACOT6
   Evidence: PMID 11673457

162. MAR01296, EC 1.3.3.6
   O2 + omega-COOH-dinor-LTE4-CoA → 18-COOH-(16E)-dinor-LTE5-CoA + H2O2  (peroxisome)
   Genes: ACAA1 or ACOX3 or ACOX1 or ACOX2
   Evidence: PMID 12054595

163. MAR01297, EC 1.3.1.34
   18-COOH-(15E)-dinor-LTE4-CoA + NADP+ ⇌ 18-COOH-(16E)-dinor-LTE5-CoA + H+ + NADPH  (peroxisome)
   Genes: DECR1 or DECR2
   Evidence: PMID 12054595

164. MAR01298, EC 5.3.3.8
   16e-18-oxo-18-CoA-dinor-LTE4 ⇌ 18-COOH-(15E)-dinor-LTE4-CoA  (peroxisome)
   Genes: HADHA and EHHADH and ECI1 and ECI2
   Evidence: PMID 12054595

165. MAR01299, EC 4.2.1.17
   16e-18-oxo-18-CoA-dinor-LTE4 + H2O → 16(S)-hydroxy-18-oxo-18-CoA-LTE4  (peroxisome)
   Genes: HADHA and EHHADH and ECI1 and ECI2
   Evidence: PMID 12054595

166. MAR01300, EC 1.1.1.35, 1.1.1.211
   16(S)-hydroxy-18-oxo-18-CoA-LTE4 + NAD+ → 16,18-oxo-18-CoA-dinor-LTE4 + H+ + NADH  (peroxisome)
   Genes: ACAA1 and EHHADH and HSD17B4
   Evidence: PMID 12054595, 12054595

167. MAR01301, EC 2.3.1.16
   16e-18-oxo-18-CoA-dinor-LTE4 + CoA + H2O → acetyl-CoA + 5 H+ + omega-COOH-tetranor-LTE3-CoA  (peroxisome)
   Genes: ACAA1 and MYO5B

168. MAR01303, EC 1.3.3.6
   3 H+ + O2 + omega-COOH-tetranor-LTE3-CoA → (13E)-tetranor-16-oxo-16-CoA-LTE4 + H2O2  (peroxisome)
   Genes: ACOX3 or ACOX1

169. MAR01304, EC 3.1.2.2
   (13E)-tetranor-16-oxo-16-CoA-LTE4 + H2O → (13E)-tetranor-16-carboxy-LTE4 + CoA + H+  (peroxisome)
   Genes: ACOT7 or ACOT2 or BAAT or ACOT4 or ACOT1 or ACOT6
   Evidence: PMID 11673457